A KEGG organism pathway
Organism: Yersinia pseudotuberculosis MD67 (Prokaryotes > Bacteria > Enterobacteria > Yersinia)
Derived from the reference map by orthology, which does not show that the pathway is active here.

Genes
  gap (BZ21_1363): glyceraldehyde-3-phosphate dehydrogenase, type I [K00134; EC 1.2.1.12]
  eprI (BZ21_3688): type III secretion apparatus needle protein [K03221]

The pathway described above: Pathogenic Escherichia coli infection - Yersinia pseudotuberculosis MD67
KEGG pathway ypu05130
Class: Human Diseases > Infectious disease: bacterial

Enteropathogenic E. coli (EPEC) and enterohemorrhagic E. coli (EHEC) are closely related pathogenic strains of Escherichia coli. The hallmark of EPEC/EHEC infections is induction of attaching and effacing (A/E) lesions that damage intestinal epithelial cells. The capacity to form A/E lesions is encoded mainly by the locus of enterocyte effacement (LEE) pathogenicity island. Tir, Map, EspF, EspG are known LEE-encoded effector proteins secreted via the type III secretion system, which is also LEE-encoded, into the host cell. EPEC and EHEC Tir's link the extracellular bacterium to the cell cytoskeleton. Map and EspF are involved in mitochondrion membrane permeabilization. EspG interacts with tubulins and stimulates microtubule destabilization. LEE-encoded adhesin or intimin (Eae) is exported via the general secretory pathway to the periplasm, where it is inserted into the outer membrane. In addition to Tir, two potential host cell-carried intimin receptors, beta1 integrin (ITGB1) and nucleolin (NCL), have so far been identified. The distinguishing feature of EHEC is the elaboration of Shiga-like toxin (Stx). Stx cleaves ribosomal RNA, thereby disrupting protein synthesis and killing the intoxicated epithelial or endothelial cells.
